Vibrionaceae_NWS_MAG_00017_testmultiplegenomes (TheMEMOLab/SalmonMicrobialGenomeAtlas_SMGA): Starch and sucrose metabolism
Organism: an organism or community that the file does not name
5 reactions and 4 genes.
The model file names no subsystems; reactions are grouped by the subsystem or pathway that their identifiers have in BiGG, VMH, KEGG or MetaCyc, so a group may be only a fragment of its pathway.

reaction | equation | compartment | EC | gene rule | PMID
R_rxn00695: ATP alpha D glucose 1 phosphate adenylyltransferase | ATP + D-Glucose 1-phosphate → Diphosphate + ADPglucose | cytosol | 2.7.7.27 | Vibrionaceae_NWS_MAG_00017__testmultiplegenomes.RAST.CDS.2811 | -
R_rxn01132: Maltose phosphate 1 beta D glucosyltransferase | Phosphate + Maltose ⇌ D-Glucose + Beta D Glucose 1 phosphate | cytosol | 2.4.1.8 | Vibrionaceae_NWS_MAG_00017__testmultiplegenomes.RAST.CDS.3289 or Vibrionaceae_NWS_MAG_00017__testmultiplegenomes.RAST.CDS.1649 | -
R_rxn08126: Amylomaltase maltotriose | Maltose + Maltotriose ⇌ D-Glucose + Maltotetraose | cytosol | 2.4.1.25, 2.4.1.8, 3.2.1.20 | Vibrionaceae_NWS_MAG_00017__testmultiplegenomes.RAST.CDS.3290 | -
R_rxn08127: Amylomaltase maltotetraose | Maltose + Maltotetraose ⇌ D-Glucose + Maltopentaose | cytosol | 2.4.1.25, 2.4.1.8, 3.2.1.20 | Vibrionaceae_NWS_MAG_00017__testmultiplegenomes.RAST.CDS.3290 | -
R_rxn08128: Amylomaltase maltopentaose | Maltose + Maltopentaose ⇌ D-Glucose + Maltohexaose | cytosol | 2.4.1.25, 2.4.1.8, 3.2.1.20 | Vibrionaceae_NWS_MAG_00017__testmultiplegenomes.RAST.CDS.3290 | -

Genes: Vibrionaceae_NWS_MAG_00017__testmultiplegenomes.RAST.CDS.2811, Vibrionaceae_NWS_MAG_00017__testmultiplegenomes.RAST.CDS.3289, Vibrionaceae_NWS_MAG_00017__testmultiplegenomes.RAST.CDS.1649, Vibrionaceae_NWS_MAG_00017__testmultiplegenomes.RAST.CDS.3290